One subsystem of Path2Models BMID000000140737, a genome-scale metabolic model of Prosthecochloris vibrioformis (strain DSM 265): 29 reactions and 40 genes.
The model assigns no subsystems; reactions are grouped by the KEGG pathway of their KEGG reaction, so a group may be only a fragment of its pathway. Arrows are two-way because the pipeline did not curate directions.

1. L-serine hydro-lyase [adding 1-C-(indol-3-yl)glycerol 3-phosphate; L-tryptophan and glyceraldehyde-3-phosphate-forming], EC 4.2.1.20
   H2O + D-glyceraldehyde 3-phosphate + L-tryptophan zwitterion <=> L-serine + (1S,2R)-1-C-(indol-3-yl)glycerol 3-phosphate(2-)  (intracellular)
   Genes: Cvib_0579 or Cvib_0589 or Cvib_1577 or MetaCyc_GHNQ_593_MONOMER or MetaCyc_GHNQ_603_MONOMER or MetaCyc_GHNQ_1619_MONOMER

2. (1S,2R)-1-C-(indol-3-yl)glycerol 3-phosphate D-glyceraldehyde-3-phosphate-lyase, EC 4.1.2.8, 4.2.1.20
   indole + D-glyceraldehyde 3-phosphate <=> (1S,2R)-1-C-(indol-3-yl)glycerol 3-phosphate(2-)  (intracellular)
   Genes: Cvib_0589 or MetaCyc_GHNQ_593_MONOMER or MetaCyc_GHNQ_603_MONOMER or MetaCyc_GHNQ_1619_MONOMER

3. 1-(2-Carboxyphenylamino)-1-deoxy-D-ribulose-5-phosphate carboxy-lyase(cyclizing), EC 4.1.1.48
   H(+) + 1-(2-carboxylatophenylamino)-1-deoxy-D-ribulose 5-phosphate(3-) <=> CO(2) + H2O + (1S,2R)-1-C-(indol-3-yl)glycerol 3-phosphate(2-)  (intracellular)
   Genes: Cvib_1439 or MetaCyc_GHNQ_1477_MONOMER

4. prephenate hydro-lyase (decarboxylating; phenylpyruvate-forming), EC 1.3.1.12, 4.2.1.51, 4.2.1.91
   H(+) + prephenate <=> CO(2) + H2O + keto-phenylpyruvate  (intracellular)
   Genes: Cvib_1433 or MetaCyc_GHNQ_1471_MONOMER

5. L-arogenate hydro-lyase (decarboxylating; L-phenylalanine-forming), EC 4.2.1.51, 4.2.1.91
   H(+) + L-arogenate(1-) <=> CO(2) + H2O + L-phenylalanine  (intracellular)
   Genes: Cvib_1433

6. Prephenate:NAD+ oxidoreductase(decarboxylating), EC 1.3.1.12, 1.3.1.43, 1.3.1.52
   prephenate + NAD(+) <=> NADH(2-) + CO(2) + 3-(4-hydroxyphenyl)pyruvate  (intracellular)
   Genes: Cvib_1692 or MetaCyc_GHNQ_1740_MONOMER

7. L-tyrosine:2-oxoglutarate aminotransferase, EC 2.6.1.1, 2.6.1.5, 2.6.1.57, 2.6.1.9
   2-oxoglutarate + L-tyrosine zwitterion <=> 3-(4-hydroxyphenyl)pyruvate + L-glutamate  (intracellular)
   Genes: Cvib_0768 or Cvib_0754

8. Prephenate:NADP+ oxidoreductase(decarboxylating), EC 1.3.1.13, 1.3.1.43
   CO(2) + 3-(4-hydroxyphenyl)pyruvate + NADPH <=> NADP(+) + prephenate  (intracellular)
   Genes: Cvib_1692

9. Shikimate:NADP+ 3-oxidoreductase, EC 1.1.1.25, 1.1.1.282
   H(+) + NADPH + 3-Dehydroshikimate <=> NADP(+) + shikimate  (intracellular)
   Genes: Cvib_0539 or MetaCyc_GHNQ_550_MONOMER

10. ATP:shikimate 3-phosphotransferase, EC 2.7.1.71
   H(+) + 3-phosphoshikimate + ADP <=> ATP + shikimate  (intracellular)
   Genes: Cvib_1225 or MetaCyc_GHNQ_1263_MONOMER

11. Shikimate:pyrroloquinoline-quinone 3-oxidoreductase, EC 1.1.5.8, 1.1.99.25
   3-Dehydroshikimate + pyrroloquinoline quinol(3-) <=> pyrroloquinoline quinone + shikimate  (intracellular)
   Genes: Cvib_0539

12. shikimate:NAD+ 3-oxidoreductase, EC 1.1.1.-, 1.1.1.25, 1.1.1.282
   H(+) + NADH(2-) + 3-Dehydroshikimate <=> shikimate + NAD(+)  (intracellular)
   Genes: Cvib_0539

13. L-phenylalanine:NAD+ oxidoreductase (deaminating), EC 1.4.1.20, 1.4.1.9
   H2O + NAD(+) + L-phenylalanine <=> H(+) + NADH(2-) + NH4(+) + keto-phenylpyruvate  (intracellular)
   Genes: Cvib_0754 or Cvib_0768

14. chorismate pyruvate-lyase (amino-accepting; anthranilate-forming), EC 4.1.3.27
   H(+) + anthranilate + H2O + pyruvate <=> NH4(+) + chorismate(2-)  (intracellular)
   Genes: Cvib_0415 or Cvib_1279

15. 5-O-(1-Carboxyvinyl)-3-phosphoshikimate phosphate-lyase (chorismate-forming), EC 4.2.3.5
   chorismate(2-) + phosphate <=> 5-O-(1-carboxylatovinyl)-3-phosphonatoshikimate  (intracellular)
   Genes: Cvib_1253 or MetaCyc_GHNQ_1291_MONOMER

16. Phosphoenolpyruvate:3-phosphoshikimate 5-O-(1-carboxyvinyl)-transferase, EC 2.5.1.19
   3-phosphoshikimate + phosphoenolpyruvate <=> 5-O-(1-carboxylatovinyl)-3-phosphonatoshikimate + phosphate  (intracellular)
   Genes: Cvib_0349 or MetaCyc_GHNQ_358_MONOMER

17. Chorismate pyruvate-lyase (amino-accepting), EC 4.1.3.27
   H(+) + anthranilate + pyruvate + L-glutamate <=> chorismate(2-) + L-glutamine zwitterion  (intracellular)
   Genes: Cvib_0415 or Cvib_1279 or MetaCyc_GHNQ_425_MONOMER or MetaCyc_GHNQ_1317_MONOMER

18. Chorismate pyruvatemutase, EC 5.4.99.5
   chorismate(2-) <=> prephenate  (intracellular)
   Genes: MetaCyc_GHNQ_1814_MONOMER

19. L-Phenylalanine:oxygen oxidoreductase (deaminating), EC 1.4.3.2
   H2O + dioxygen + L-phenylalanine <=> NH4(+) + keto-phenylpyruvate + hydrogen peroxide  (intracellular)
   Genes: Cvib_0754 or Cvib_0768

20. L-Tyrosine:oxygen oxidoreductase (deaminating), EC 1.4.3.2
   H(+) + H2O + dioxygen + L-tyrosine zwitterion <=> H(+) + NH4(+) + 3-(4-hydroxyphenyl)pyruvate + hydrogen peroxide  (intracellular)
   Genes: Cvib_0754 or Cvib_0768

21. L-tyrosine:pyruvate aminotransferase, EC 2.6.1.58
   pyruvate + L-tyrosine zwitterion <=> 3-(4-hydroxyphenyl)pyruvate + L-alanine zwitterion  (intracellular)
   Genes: Cvib_0754 or Cvib_0768

22. L-phenylalanine:pyruvate aminotransferase, EC 2.6.1.58
   pyruvate + L-phenylalanine <=> keto-phenylpyruvate + L-alanine zwitterion  (intracellular)
   Genes: Cvib_0754 or Cvib_0768

23. L-Phenylalanine:2-oxoglutarate aminotransferase, EC 2.6.1.1, 2.6.1.24, 2.6.1.42, 2.6.1.5, 2.6.1.57, 2.6.1.58, 2.6.1.60, 2.6.1.7, 2.6.1.9
   2-oxoglutarate + L-phenylalanine <=> keto-phenylpyruvate + L-glutamate  (intracellular)
   Genes: Cvib_0754 or Cvib_0768 or MetaCyc_GHNQ_863_MONOMER

24. L-serine hydro-lyase (adding indole; L-tryptophan-forming), EC 4.2.1.122, 4.2.1.20
   H2O + L-tryptophan zwitterion <=> indole + L-serine  (intracellular)
   Genes: Cvib_0579 or Cvib_1577 or Cvib_0589 or MetaCyc_GHNQ_593_MONOMER or MetaCyc_GHNQ_603_MONOMER or MetaCyc_GHNQ_1619_MONOMER

25. Phosphoenolpyruvate:D-erythrose-4-phosphate C-(1-carboxyvinyl)transferase (phosphate hydrolysing, 2-carboxy-2-oxoethyl-forming), EC 2.5.1.54, 4.1.2.15
   H2O + D-erythrose 4-phosphate(2-) + phosphoenolpyruvate <=> 7-phospho-2-dehydro-3-deoxy-D-arabino-heptonate + phosphate  (intracellular)
   Genes: Cvib_0784 or MetaCyc_GHNQ_801_MONOMER

26. 2-Dehydro-3-deoxy-D-arabino-heptonate 7-phosphate phosphate-lyase (cyclyzing), EC 4.2.3.4, 4.6.1.3
   (-)-3-dehydroquinate + phosphate <=> 7-phospho-2-dehydro-3-deoxy-D-arabino-heptonate  (intracellular)
   Genes: Cvib_1226 or MetaCyc_GHNQ_1264_MONOMER

27. N-(5-Phospho-D-ribosyl)anthranilate:pyrophosphate phosphoribosyl-transferase, EC 2.4.2.18
   anthranilate + 5-phosphoribosyl diphosphate <=> diphosphate(3-) + N-(5-phosphonato-beta-D-ribosyl)anthranilate  (intracellular)
   Genes: Cvib_0811 or Cvib_1394 or MetaCyc_GHNQ_828_MONOMER or MetaCyc_GHNQ_1432_MONOMER

28. N-(5-Phospho-beta-D-ribosyl)anthranilate ketol-isomerase, EC 5.3.1.24
   N-(5-phosphonato-beta-D-ribosyl)anthranilate <=> 1-(2-carboxylatophenylamino)-1-deoxy-D-ribulose 5-phosphate(3-)  (intracellular)
   Genes: Cvib_1123 or MetaCyc_GHNQ_1156_MONOMER

29. 3-Dehydroquinate hydro-lyase, EC 4.2.1.10
   H2O + 3-Dehydroshikimate <=> (-)-3-dehydroquinate  (intracellular)
   Genes: Cvib_0958 or MetaCyc_GHNQ_976_MONOMER

Genes: Cvib_0579, Cvib_0589, Cvib_1577, MetaCyc_GHNQ_593_MONOMER, MetaCyc_GHNQ_603_MONOMER, MetaCyc_GHNQ_1619_MONOMER, Cvib_0768, Cvib_0754, MetaCyc_GHNQ_863_MONOMER, Cvib_0784, MetaCyc_GHNQ_801_MONOMER, Cvib_1253, MetaCyc_GHNQ_1291_MONOMER, Cvib_1439, MetaCyc_GHNQ_1477_MONOMER, Cvib_1123, MetaCyc_GHNQ_1156_MONOMER, Cvib_0811, Cvib_1394, MetaCyc_GHNQ_828_MONOMER, MetaCyc_GHNQ_1432_MONOMER, Cvib_0415, Cvib_1279, MetaCyc_GHNQ_425_MONOMER, MetaCyc_GHNQ_1317_MONOMER, Cvib_1433, MetaCyc_GHNQ_1471_MONOMER, Cvib_1692, MetaCyc_GHNQ_1740_MONOMER, Cvib_0349, MetaCyc_GHNQ_358_MONOMER, Cvib_1225, MetaCyc_GHNQ_1263_MONOMER, Cvib_0539, MetaCyc_GHNQ_550_MONOMER, Cvib_0958, MetaCyc_GHNQ_976_MONOMER, Cvib_1226, MetaCyc_GHNQ_1264_MONOMER, MetaCyc_GHNQ_1814_MONOMER

Subsystem: Phenylalanine, tyrosine and tryptophan biosynthesis